One subsystem of 1386968.3 (emmamglass/PATHGENN), a genome-scale metabolic model of Francisella tularensis subsp. novicida PA10-7858: 8 reactions and 8 genes.
The model file names no subsystems; reactions are grouped by the subsystem or pathway that their identifiers have in BiGG, VMH, KEGG or MetaCyc, so a group may be only a fragment of its pathway.
The model names genes by KEGG entries, such as ftn:FTN_1329. These are probably homologs, not this organism's own genes.

1. Fructose-Bisphosphate Aldolase, Putative, EC 4.1.2.13
   Glyceraldehyde3-phosphate + Glycerone-phosphate ⇌ D-fructose-1,6-bisphosphate  (cytosol)
   Genes: ftn:FTN_1329

2. Fructose-1,6-Bisphosphatase, Putative / D-Fructose-1,6-Bisphosphate 1-Phosphohydrolase, Putative / Fbpase, Putative, EC 3.1.3.11
   H2O + D-fructose-1,6-bisphosphate ⇌ Phosphate + D-fructose-6-phosphate  (cytosol)
   Genes: ftu:FTT_1631c

3. 5,10-methylenetetrahydromethanopterin:glycine hydroxymethyltransferase, EC 2.1.2.-, 2.1.2.1
   H4MPT + L-Serine ⇌ 5,10-Methylenetetrahydromethanopterin + H2O + Glycine  (cytosol)
   Genes: ftn:FTN_1259

4. rxn07849, EC 1.2.99.5
   Formylmethanofuran + H2O ⇌ Methanofuran + Formate  (cytosol)
   Genes: fpl:Ferp_0728

5. Formate dehydrogenase (NADP+), EC 1.17.1.10, 1.2.1.43
   NADP + Formate → NADPH + CO2  (cytosol)
   Genes: gme:Gmet_3022

6. carbon-monoxide,water:ferredoxin oxidoreductase, EC 1.2.7.4
   CO2 + 3 H+ + Reducedferredoxin ⇌ CO + H2O + Oxidizedferredoxin  (cytosol)
   Genes: mig:Metig_1379

7. Methylamine:L-glutamate N-methyltransferase, EC 2.1.1.21
   Methanamine + L-Glutamate ⇌ N-Methyl-L-glutamate + NH3  (cytosol)
   Genes: gac:GACE_0276

8. RXN-2962, EC 1.-.-.-, 1.1.1.284
   S-(Hydroxymethyl)glutathione + NAD ⇌ S-Formylglutathione + NADH + H+  (cytosol)
   Genes: fcf:FNFX1_0402

Genes: ftn:FTN_1329, ftn:FTN_1259, fpl:Ferp_0728, mig:Metig_1379, gac:GACE_0276, ftu:FTT_1631c, gme:Gmet_3022, fcf:FNFX1_0402

Subsystem: Methane metabolism